1316413.3 (emmamglass/PATHGENN): Drug metabolism - other enzymes
Organism: Streptococcus salivarius
9 reactions and 12 genes.
The model file names no subsystems; reactions are grouped by the subsystem or pathway that their identifiers have in BiGG, VMH, KEGG or MetaCyc, so a group may be only a fragment of its pathway.
Gene identifiers with a prefix, such as psyt:DSAG12_03462, appear to be sequence matches in KEGG and can belong to other species.

- Ribose 1-phosphate + 5-FU -> 5-Fluorouridine + Phosphate in the cytosol. 5-fluorouridine:phosphate alpha-D-ribosyltransferase (EC 2.4.2.3), encoded by psyt:DSAG12_03462.
- ATP + 5-Fluorouridine <-> 5-Fluorouridine monophosphate + ADP + H+ in the cytosol. ATP:5-fluorouridine 5'-phosphotransferase (EC 2.7.1.48), encoded by stj:SALIVA_0810 or lwa:SAMEA4504053_2051.
- 5'-Deoxy-5-fluorocytidine + H2O + H+ <-> Doxifluridine + NH3 in the cytosol. 5'-deoxy-5-fluorocytidine aminohydrolase (EC 3.5.4.5), encoded by sip:N597_01775 or sagp:V193_04415 or strs:SSAL8618_06055.
- 6-Methylmercaptopurine + PRPP <-> 6-Methylthioinosine-5'-monophosphate + PPi + H+ in the cytosol. 6-Methylthiopurine 5'-Monophosphate Ribonucleotide:Diphosphate Phospho-D-Ribosyltransferase (EC 2.4.2.8), encoded by ssr:SALIVB_0012.
- Mercaptopurine + PRPP <-> 6-Thioinosine 5'-monophosphate + PPi + H+ in the cytosol. 6-Thioinosine 5'-Monophosphate:Diphosphate Phospho-D-Ribosyltransferase (EC 2.4.2.8), encoded by ssr:SALIVB_0012.
- H2O + NAD + 6-Thioinosine 5'-monophosphate <-> 6-Thioxanthine 5'-monophosphate + NADH + H+ in the cytosol. 6-thioinosine 5'-monophosphate:NAD+ oxidoreductase (EC 1.1.1.205), encoded by mpl:Mpal_2060.
- 6-Thioxanthine 5'-monophosphate + H2O + ATP + L-Glutamine <-> 6-Thioguanosine monophosphate + PPi + AMP + L-Glutamate + 3 H+ in the cytosol. 6-Thioxanthine 5'-Monophosphate:L-Glutamine Amido-Ligase (Amp-Forming) (EC 6.3.5.2), encoded by ssr:SALIVB_0915 or ssah:HSISS4_01051 or ssah:HSISS4_00876.
- Thioguanine + PRPP <-> PPi + H+ + 6-Thioguanosine monophosphate in the cytosol. 6-Thioguanosine Monophosphate:Diphosphate Phospho-D-Ribosyltransferase (EC 2.4.2.8), encoded by ssr:SALIVB_0012.
- Floxuridine + ATP <-> 5-Fluorodeoxyuridine monophosphate + ADP + H+ in the cytosol. ATP:5-fluorodeoxyuridine 5'-phosphotransferase (EC 2.7.1.21), encoded by ssah:HSISS4_01124.